Path2Models BMID000000140953: Streptomycin biosynthesis
Organism: Ralstonia solanacearum CFBP2957
7 reactions and 8 genes.
The model assigns no subsystems; reactions are grouped by the KEGG pathway of their KEGG reaction, so a group may be only a fragment of its pathway. Arrows are two-way because the pipeline did not curate directions.

- H2O + 1D-myo-inositol 3-phosphate(2-) <=> myo-inositol + phosphate in the intracellular. 1D-myo-Inositol 3-phosphate phosphohydrolase (EC 3.1.3.25), encoded by RCFBP_20273. KEGG R01187.
- H(+) + NADH(2-) + 2,4,6/3,5-pentahydroxycyclohexanone <=> myo-inositol + NAD(+) in the intracellular. myo-Inositol:NAD+ 2-oxidoreductase (EC 1.1.1.18), encoded by RCFBP_20180 or RCFBP_20196. KEGG R01183.
- H(+) + dTDP-4-dehydro-6-deoxy-L-mannose(2-) + NADPH <=> NADP(+) + dTDP-6-deoxy-beta-L-mannose in the intracellular. dTDP-6-deoxy-L-talose:NADP+ 4-oxidoreductase (EC 1.1.1.133, 1.1.1.134), encoded by RCFBP_20732. KEGG R02776, R02777.
- dTDP-4-dehydro-6-deoxy-L-mannose(2-) <=> dTDP-4-dehydro-6-deoxy-alpha-D-glucose in the intracellular. dTDP-4-dehydro-6-deoxy-D-glucose 3,5-epimerase (EC 5.1.3.13), encoded by RCFBP_20730. KEGG R06514.
- H2O + dTDP-4-dehydro-6-deoxy-alpha-D-glucose <=> dTDP-alpha-D-glucose in the intracellular. dTDPglucose 4,6-hydro-lyase (EC 4.2.1.46), encoded by RCFBP_20733. KEGG R06513.
- H(+) + diphosphate(3-) + dTDP-alpha-D-glucose <=> H(+) + dTTP(3-) + alpha-D-glucose 1-phosphate(2-) in the intracellular. dTTP:alpha-D-glucose-1-phosphate thymidylyltransferase (EC 2.7.7.24, 2.7.7.33), encoded by RCFBP_20731. KEGG R02328.
- beta-D-glucose 6-phosphate(2-) <=> alpha-D-glucose 1-phosphate(2-) in the intracellular. alpha-D-Glucose 1-phosphate 1,6-phosphomutase (EC 5.4.2.2, 5.4.2.5), encoded by RCFBP_20723. KEGG R08639.

Genes: RCFBP_20273, RCFBP_20732, RCFBP_20730, RCFBP_20733, RCFBP_20731, RCFBP_20723, RCFBP_20180, RCFBP_20196